One subsystem of phaeogem Thalassiosira pseudonana, a genome-scale metabolic model of Thalassiosira pseudonana: 4 reactions and 10 genes.

1. 2-aceto-2-hydroxy-butyrate synthase
   H+ + pyruvate + 2-oxobutanoate → (S)-2-aceto-2-hydroxybutanoate + CO2  (cytosol)
   Genes: THAPSDRAFT_23175

2. ketol-acid reductoisomerase (2-Acetolactate)
   H+ + (S)-2-aceto-2-hydroxybutanoate + NADPH → (R)-2,3-dihydroxy-3-methylpentanoate + NADP+  (cytosol)
   Genes: (THAPSDRAFT_21129) or (THAPSDRAFT_23228) or (THAPSDRAFT_261756 and THAPSDRAFT_264361)

3. 2,3-Dihydroxy-3-methylvalerate dehydratase
   (R)-2,3-dihydroxy-3-methylpentanoate → (3S)-3-methyl-2-oxopentanoate + H2O  (cytosol)
   Genes: THAPSDRAFT_27997

4. branched-chain amino acid aminotransferase
   L-isoleucine + 2-oxoglutarate ⇌ L-glutamate + (3S)-3-methyl-2-oxopentanoate  (cytosol)
   Genes: (THAPSDRAFT_33194) or (THAPSDRAFT_21813) or (THAPS_35740) or (THAPSDRAFT_35186)

Subsystem: L-isoleucine biosynthesis III